28111.0 (lanl/friendlyNets), a genome-scale metabolic model of Bacteroides eggerthii: subsystems with one or two reactions
The model file names no subsystems; reactions are grouped by the subsystem or pathway that their identifiers have in BiGG, VMH, KEGG or MetaCyc, so a group may be only a fragment of its pathway.

S-adenosyl-L-methionine cycle I
- S-Ribosylhomocysteine => Homocysteine + 4-5-dihydroxy-2-3-pentanedione in the cytosol. S-ribosylhomocysteine lyase (EC 4.4.1.21), encoded by QRQ49379.1.

glycerol-3-phosphate to cytochrome bo oxidase electron transfer
- Glycerol-3-phosphate + Ubiquinone-8 => Glycerone-phosphate + Ubiquinol-8 in the cytosol. sn-glycerol 3-phosphate:ubiquinone-8 oxidoreductase (EC 1.1.5.3, 1.1.99.5), encoded by (QRQ48978.1 and QRQ48977.1) or QRQ48976.1.
- Glycerol-3-phosphate + 2-Demethylmenaquinone 8 => Glycerone-phosphate + 2-Demethylmenaquinol 8 in the cytosol. anaerobic glycerol-3-phosphate dehydrogenase (EC 1.1.5.3, 1.1.99.5), encoded by QRQ48978.1 and QRQ48977.1.

superpathway of (Kdo)2-lipid A biosynthesis
- D-Arabinose5-phosphate <=> D-Ribulose5-phosphate in the cytosol. D-arabinose-5-phosphate aldose-ketose-isomerase (EC 5.3.1.13), encoded by QRQ49174.1.

D-arabinose degradation II
- D-Arabinose <=> D-Ribulose in the cytosol. D-arabinose aldose-ketose-isomerase (EC 5.3.1.3), encoded by QRQ49311.1.

Taurine and hypotaurine metabolism
- ATP + Acetate <=> Acetylphosphate + ADP in the cytosol. ATP:acetate phosphotransferase (EC 2.7.2.1, 2.7.2.15), encoded by QRQ49003.1.
- Phosphate + Acetyl-CoA <=> CoA + Acetylphosphate in the cytosol. acetyl-CoA:phosphate acetyltransferase (EC 2.3.1.8), encoded by QRQ49004.1.

2-deoxy-D-glucose 6-phosphate degradation
- 2-Deoxy-D-gluconate + NAD <=> 3-Dehydro-2-deoxy-D-gluconate + NADH + H+ in the cytosol. 2-deoxy-D-gluconate 3-dehydrogenase (EC 1.1.1.125), encoded by QRQ48173.1 or QRQ49264.1.

spermine and spermidine degradation I
- Spermidine + Acetyl-CoA => N1-Acetylspermidine + CoA + H+ in the cytosol. Spermidine acetyltransferase (EC 2.3.1.57), encoded by QRQ47513.1.

Inositol phosphate metabolism
- Inositol 1-phosphate + H2O => L-Inositol + Phosphate in the cytosol. 1D-myo-Inositol 1-phosphate phosphohydrolase (EC 3.1.3.25), encoded by QRQ49459.1.
- Inositol 4-phosphate + H2O => Phosphate + L-Inositol in the cytosol. 1D-myo-Inositol 4-phosphate phosphohydrolase (EC 3.1.3.25), encoded by QRQ49459.1.

Phenylalanine metabolism
- Acetaldehyde + NAD + CoA <=> NADH + Acetyl-CoA + H+ in the cytosol. acetaldehyde:NAD+ oxidoreductase (CoA-acetylating) (EC 1.2.1.10), encoded by QRQ47791.1.
- 2-Oxoglutarate + L-Phenylalanine <=> L-Glutamate + Phenylpyruvate in the cytosol. L-Phenylalanine:2-oxoglutarate aminotransferase (EC 2.6.1.1, 2.6.1.5, 2.6.1.57), encoded by QRQ49691.1 or QRQ47515.1 or QRQ48864.1 or QRQ49691.1 or QRQ50280.1.

poly(ribitol phosphate) wall teichoic acid biosynthesis I (B. subtilis)
- UDP-N-acetyl-D-mannosamine + Undecaprenyl diphospho N-acetyl-glucosamine <=> N-Acetyl-beta-D-mannosaminyl-1,4-N-acetyl-D- glucosaminyldiphosphoundecaprenol + UDP in the cytosol. UDP-N-acetyl-D-mannosamine:N-acetyl-beta-D-glucosaminyldiphosphoundecaprenol beta-1,4-N-acetylmannosaminyltransferase (EC 2.4.1.187), encoded by QRQ47351.1.

L-lysine biosynthesis I
- L-Aspartate4-semialdehyde + Pyruvate => Dihydrodipicolinate + 2 H2O + H+ in the cytosol. L-Aspartate-4-semialdehyde hydro-lyase (adding pyruvate and cyclizing) (EC 4.2.1.52), encoded by QRQ47678.1.

Carbon fixation in photosynthetic organisms
- Sedoheptulose 1,7-bisphosphate <=> D-Erythrose4-phosphate + Glycerone-phosphate in the cytosol. Sedoheptulose 1,7-bisphosphate D-glyceraldehyde-3-phosphate-lyase (EC 4.1.2.-, 4.1.2.13), encoded by QRQ48126.1.
- D-fructose-6-phosphate + Glyceraldehyde3-phosphate <=> D-Xylulose5-phosphate + D-Erythrose4-phosphate in the cytosol. D-Fructose 6-phosphate:D-glyceraldehyde-3-phosphate glycolaldehyde transferase (EC 2.2.1.1), encoded by QRQ48088.1.

Phosphonate and phosphinate metabolism
- Phosphoenolpyruvate <=> 3-Phosphonopyruvate in the cytosol. Phosphoenolpyruvate 2,3-phosphonomutase (EC 5.4.2.9), encoded by QRQ47793.1.
- 3-Phosphonopyruvate + 2 H+ => Phosphonoacetaldehyde + CO2 in the cytosol. 3-phosphonopyruvate carboxy-lyase (EC 4.1.1.82), encoded by QRQ47792.1.

1,3-propanediol biosynthesis (engineered)
- D-Glucose [extracellular space] + H+ [extracellular space] <=> D-Glucose [cytosol] + H+ [cytosol]. D-glucose transport in via proton symport, encoded by QRQ47516.1.

Lipoic acid metabolism
- Lipoate + ATP => Lipoyl-AMP + PPi in the cytosol. ATP:lipoate adenylyltransferase (EC 2.7.7.63), encoded by QRQ48792.1.
- (R)-Lipoic acid + ATP => PPi + Lipoyl-AMP in the cytosol. ATP:lipoate adenylyltransferase (EC 2.7.7.63), encoded by QRQ48792.1.

superoxide radicals degradation
- O2 + H2O2 => 2 O2- + 2 H+ in the cytosol. Superoxide:superoxide oxidoreductase (EC 1.15.1.1), encoded by QRQ50404.1.

rubber biosynthesis
- Isopentenyldiphosphate + Farnesyldiphosphate => trans,trans,cis-Geranylgeranyl diphosphate + PPi + H+ in the cytosol. Farnesyl diphosphate:Isopentenyl diphosphate farnesyl cistransferase (EC 2.5.1.-), encoded by QRQ48962.1.

Tryptophan metabolism
- H2O + L-Tryptophan => NH3 + Pyruvate + indol in the cytosol. L-tryptophan indole-lyase (deaminating; pyruvate-forming) (EC 4.1.99.1), encoded by QRQ47127.1.
- 2-Amino-3-carboxymuconate semialdehyde => H2O + Quinolinate in the cytosol. rxn02989, no gene assigned.

Butanoate metabolism
- Butanal + NADH + H+ <=> n-Butanol + NAD in the cytosol. rxn02527 (EC 1.1.1.-), encoded by QRQ49049.1.
- ATP + CoA + Acetoacetate => Acetoacetyl-CoA + PPi + AMP + H+ in the cytosol. Acetoacetate:CoA ligase (AMP-forming) (EC 6.2.1.16), encoded by QRQ49066.1 or QRQ49738.1 or QRQ49380.1 or QRQ47769.1 or QRQ47390.1.

Glutathione metabolism
- H2O + Cys-Gly <=> Glycine + L-Cysteine in the cytosol. L-cysteinylglycine dipeptidase (EC 3.4.11.1, 3.4.11.2, 3.4.11.23), encoded by QRQ47498.1 or QRQ49561.1.

heterolactic fermentation
- 6-Phospho-D-gluconate + NAD => NADH + CO2 + D-Ribulose5-phosphate in the cytosol. rxn11040 (EC 1.1.1.343, 1.1.1.44), encoded by QRQ47392.1.

ATP biosynthesis
- ADP [cytosol] + Phosphate [cytosol] + 4 H+ [extracellular space] <=> H2O [cytosol] + ATP [cytosol] + 3 H+ [cytosol]. F(1)-ATPase (EC 3.6.3.14, 7.1.2.2), encoded by QRQ47558.1 or (QRQ47561.1 and QRQ47555.1 and QRQ47557.1 and QRQ47562.1 and QRQ47556.1 and QRQ50407.1) or QRQ47560.1 or QRQ47559.1.

Tyrosine metabolism
- Acetoacetate + H+ + Fumarate <=> Fumarylacetoacetate + H2O in the cytosol. 4-fumarylacetoacetate fumarylhydrolase (EC 3.7.1.2), encoded by QRQ49620.1.

D-Alanine metabolism
- L-Alanine <=> D-Alanine in the cytosol. alanine racemase (EC 5.1.1.1), encoded by QRQ48647.1.
- ATP + 2 D-Alanine => ADP + Phosphate + H+ + Ala-Ala in the cytosol. D-AlanineD-Alanine ligase (ADP-forming) (EC 6.3.2.4), encoded by QRQ48981.1.

superpathway of methylglyoxal degradation
- D-Lactate + Ubiquinone-8 => Pyruvate + Ubiquinol-8 in the cytosol. D-lactate dehydrogenase (EC 1.1.-.-, 1.1.2.4, 1.1.5.-), encoded by QRQ47978.1.

aerobic respiration I (cytochrome c)
- NADH + H+ + Ubiquinone-8 => NAD + Ubiquinol-8 in the cytosol. dihydronicotinamide adenine dinucleotide-coenzyme Q reductase (EC 1.6.5.2, 1.6.5.3, 1.6.5.9), encoded by QRQ47630.1 or QRQ47267.1.
- Succinate + Ubiquinone-8 <=> Fumarate + Ubiquinol-8 in the cytosol. fumarate reductase complex (i.e. FRD, involved in anaerobic respiration, repressed in aerobic respiration) (EC 1.3.5.1, 1.3.99.1), encoded by QRQ49297.1 or QRQ49295.1 or QRQ49296.1.

vancomycin resistance I
- Ala-Ala + H2O <=> 2 D-Alanine in the cytosol. D-Ala-D-Ala dipeptidase (EC 3.4.13.22, 3.4.17.14), encoded by QRQ49307.1.

acetoin degradation
- ACTN + NAD + CoA <=> NADH + Acetyl-CoA + H+ + Acetaldehyde in the cytosol. acetyl-CoA:acetoin O-acetyltransferase (EC 2.3.1.190), encoded by QRQ48790.1 or QRQ48790.1.

Sulfur metabolism
- 3-phosphoadenylylsulfate + trdrd => Adenosine 3-5-bisphosphate + H+ + Sulfite + trdox in the cytosol. adenosine 3',5'-bisphosphate,sulfite:oxidized-thioredoxin oxidoreductase (3'-phosphoadenosine-5'-phosphosulfate -forming) (EC 1.8.4.8), encoded by QRQ48720.1 or QRQ47134.1 or QRQ47135.1.

enterobacterial common antigen biosynthesis
- UDP-N-acetylglucosamine + Undecaprenylphosphate <=> UMP + Undecaprenyl diphospho N-acetyl-glucosamine in the cytosol. UDP-N-acetyl-D-glucosamine:undecaprenyl-phosphate N-acetyl-D-glucosamine phosphotransferase (EC 2.7.8.33), encoded by QRQ50403.1 or QRQ47215.1 or QRQ50424.1.

phenylmercury acetate degradation
- Hg + NADP <=> NADPH + H+ + Hg2+ in the cytosol. Hg:NADP+ oxidoreductase (EC 1.16.1.1), encoded by QRQ49865.1.

Benzoate degradation
- 4-Carboxymuconolactone + H+ => 3-oxoadipate-enol-lactone + CO2 in the cytosol. 4-Carboxymuconolactone carboxy-lyase (EC 4.1.1.44), encoded by QRQ48005.1.

beta-Alanine metabolism
- L-Aspartate + H+ => beta-Alanine + CO2 in the cytosol. L-aspartate 1-carboxy-lyase (beta-alanine-forming) (EC 4.1.1.11, 4.1.1.15), encoded by QRQ48307.1.
- ATP + beta-Alanine + Pantoate => PPi + AMP + 2 H+ + PAN in the cytosol. (R)-Pantoate:beta-alanine ligase (AMP-forming) (EC 6.3.2.1), encoded by QRQ48308.1.

long-chain fatty acid activation
- ocdca + ATP + CoA => PPi + AMP + H+ + strcoa in the cytosol. acyl-coenzyme A ligase (EC 6.2.1.3), encoded by QRQ49066.1 or QRQ49738.1 or QRQ49380.1 or QRQ47769.1 or QRQ47390.1.
- Myristic acid + ATP + CoA => PPi + AMP + H+ + Myristoyl-CoA in the cytosol. acyl-coenzyme A ligase (EC 6.2.1.3), encoded by QRQ49066.1 or QRQ49738.1 or QRQ49380.1 or QRQ47769.1 or QRQ47390.1.

Glycerolipid metabolism
- NAD + Glycerol <=> NADH + H+ + D-Glyceraldehyde in the cytosol. Glycerol:NAD+ oxidoreductase (EC 1.1.1.-, 1.1.1.1, 1.1.1.21), encoded by QRQ47791.1.
- ATP + Glycerol => ADP + H+ + Glycerol-3-phosphate in the cytosol. ATP:glycerol 3-phosphotransferase (EC 2.7.1.30), no gene assigned.

Aminobenzoate degradation
- 4-Nitrophenyl phosphate + H2O => PNP + Phosphate in the cytosol. 4-Nitrophenyl phosphate phosphohydrolase (EC 3.1.3.1, 3.1.3.2, 3.1.3.41), encoded by QRQ50315.1 or QRQ48239.1.

9-decynoate biosynthesis
- ATP + Decanoate + ACP => PPi + AMP + H+ + Decanoyl-ACP in the cytosol. acyl-[acyl-carrier-protein] synthetase  (n-C10:0) (EC 6.2.1.20), encoded by QRQ49139.1.

muropeptide degradation
- L-alanine-D-glutamate <=> L-alanine-L-glutamate in the cytosol. L-alanyl-gamma-glutamate epimerase (EC 5.1.1.-, 5.1.1.20), encoded by QRQ47907.1.

sedoheptulose bisphosphate bypass
- ATP + Sedoheptulose7-phosphate => ADP + H+ + Sedoheptulose 1,7-bisphosphate in the cytosol. ATP:Sedoheptulose 7-phosphate 1-phosphotransferase (EC 2.7.1.11), encoded by QRQ49141.1 or QRQ49838.1.

superpathway of purine nucleotides de novo biosynthesis II
- ATP + Formate + GAR => ADP + Phosphate + H+ + N-Formyl-GAR in the cytosol. glycinamide ribonucleotide transformylase (EC 2.1.2.-), encoded by QRQ47754.1.

pentose phosphate pathway (oxidative branch) I
- NADP + D-glucose-6-phosphate <=> NADPH + H+ + 6-phospho-D-glucono-1-5-lactone in the cytosol. D-glucose-6-phosphate:NADP+ 1-oxidoreductase (EC 1.1.1.363, 1.1.1.49), encoded by QRQ47393.1.

Sphingolipid metabolism
- L-Serine + H+ + Palmitoyl-CoA => 3-Dehydrosphinganine + CoA + CO2 in the cytosol. Palmitoyl-CoA:L-serine C-palmitoyltransferase (decarboxylating) (EC 2.3.1.50), encoded by QRQ47657.1.

thiamine diphosphate biosynthesis I (E. coli)
- (2R,5Z)-4-methyl-5-[2-(phosphonatooxy)ethylidene]-2,5-dihydro-1,3-thiazole-2-carboxylate + 2 H+ + 4-Amino-2-methyl-5-diphosphomethylpyrimidine => CO2 + PPi + Thiamine phosphate in the cytosol. thiamin phosphate synthase (EC 2.5.1.3), encoded by QRQ47608.1.

thiazole biosynthesis II (aerobic bacteria)
- Adenylated-ThiS-Proteins + PPi => ATP + C-terminal Gly-Gly residue in the cytosol. ATP:[ThiS] adenylyltransferase (EC 2.7.7.73, 2.7.7.M15), encoded by QRQ47604.1.
- C-terminal Gly-Gly residue + 2 H2O + H+ + (2R,5Z)-4-methyl-5-[2-(phosphonatooxy)ethylidene]-2,5-dihydro-1,3-thiazole-2-carboxylate => Iminoglycine + C-terminal Gly-NH-CH(2)-C(O)SH residue + 1-deoxy-D-xylulose5-phosphate in the cytosol. thiazole synthase (EC 2.8.1.10), encoded by QRQ47607.1.

biotin biosynthesis II
- L-Lysine + 8-Amino-7-oxononanoate <=> Allysine + 7-8-Diaminononanoate in the cytosol. L-lysine:8-amino-7-oxononanoate aminotransferase (EC 2.6.1.105), encoded by QRQ47866.1.

thiazole biosynthesis I (facultative anaerobic bacteria)
- NADPH + S-Adenosyl-L-methionine + L-Tyrosine <=> p-Cresol + NADP + L-Methionine + 5'-Deoxyadenosine + Iminoglycine in the cytosol. rxn42709_c0 (EC 4.1.99.19), encoded by QRQ47605.1.

pyruvate fermentation to acetate and lactate I
- NAD + CoA + Pyruvate => NADH + CO2 + Acetyl-CoA in the cytosol. pyruvate:NAD+ 2-oxidoreductase (CoA-acetylating) (EC 1.2.1.-, 1.2.1.M10, 1.2.4.1), encoded by QRQ49227.1.

methylerythritol phosphate pathway I
- Oxidized-flavodoxins + H2O + 1-Hydroxy-2-methyl-2-butenyl 4-diphosphate <=> Reduced-flavodoxins + 2 H+ + 2-C-methyl-D-erythritol2-4-cyclodiphosphate in the cytosol. rxn43581_c0 (EC 1.17.7.3), encoded by QRQ49463.1.

superpathway of fucose and rhamnose degradation
- 6-deoxy-alpha-L-galactopyranose <=> 6-deoxy-beta-L-galactopyranose in the cytosol. RXN0-5298 (EC 5.1.3.-, 5.1.3.29), encoded by QRQ49711.1.

lipoate biosynthesis and incorporation III (Bacillus)
- Gcv-H + Octanoyl-ACP <=> N(6)-octanoyl-L-lysine residue + H+ + ACP in the cytosol. octanoyl:GcvH transferase (EC 2.3.1.181), encoded by QRQ47463.1.

glycogen degradation I
- Phosphate + Maltotetraose => Glucose-1-phosphate + Amylotriose in the cytosol. maltodextrin phosphorylase (EC 2.4.1.1), encoded by QRQ47822.1.

Nitrogen metabolism
- Carbamate + 2 H+ => CO2 + NH3 in the cytosol. carbamate hydro-lyase (EC 3.5.1.110, 4.2.1.104), no gene assigned.

Lysine degradation
- 2-Oxo-6-aminocaproate => delta1-Piperideine-2-carboxylate + H2O + H+ in the cytosol. 6-Amino-2-oxohexanoate cyclation, no gene assigned.

L-lysine degradation VII
- H2O2 + 2-Oxo-6-aminocaproate => 5-Aminopentanoate + H2O + CO2 in the cytosol. RXN-8243, no gene assigned.

Lipid A-core biosynthesis (E. coli K-12)
- kdo2-lipid a + ADP-L-glycero-D-manno-heptose + 3 H+ => heptosyl-kdo2-lipidA + ADP in the cytosol. heptosyltransferase I (LPS core synthesis) (EC 2.4.-.-), no gene assigned.
- ADP-L-glycero-D-manno-heptose + heptosyl-kdo2-lipidA => ADP + heptosyl-heptosyl-kdo2-lipidA in the cytosol. heptosyltransferase II (LPS core synthesis) (EC 2.-.-.-), no gene assigned.

pyridoxal 5'-phosphate biosynthesis II
- L-Glutamine + ribose-5-phosphate + Glyceraldehyde3-phosphate => 3 H2O + Phosphate + Pyridoxal phosphate + L-Glutamate + H+ in the cytosol. pyridoxal 5'-phosphate synthase (glutamine hydrolyzing) (EC 4.3.3.6), no gene assigned.

superpathway of fatty acid biosynthesis II (plant)
- NADPH + H+ + Acetoacetyl-ACP => Beta-3-hydroxybutyryl-ACPs + NADP in the cytosol. acetoacetyl-[acyl-carrier protein] reductase (EC 1.1.1.100), no gene assigned.
- NADH + H+ + Crotonyl-ACPs => NAD + Butyryl-ACP in the cytosol. crotonyl-[acp] reductase (EC 1.3.1.9), no gene assigned.

fatty acid elongation -- saturated
- Beta-3-hydroxybutyryl-ACPs => Crotonyl-ACPs + H2O in the cytosol. beta-hydroxybutyryl acyl carrier protein dehydrase (EC 4.2.1.58), no gene assigned.

UDP-N-acetylmuramoyl-pentapeptide biosynthesis III (meso-diaminopimelate containing)
- ATP + L-Glutamate + UDP-N-acetylmuramoyl-L-alanine => UDP-N-acetyl-alpha-D-muramoyl-L-alanyl-L-glutamate + ADP + Phosphate + H+ in the cytosol. rxn47267_c0 (EC 6.3.2.aa), no gene assigned.
- H2O + ATP + UDP-N-acetyl-alpha-D-muramoyl-L-alanyl-L-glutamate => PPi + AMP + 2 H+ + UDP-N-acetylmuramoyl-L-alanyl-D-glutamate in the cytosol. rxn41387_c0 (EC 5.1.1.e), no gene assigned.

superpathway of pentose and pentitol degradation
- H2O + NAD + 2,5-Dioxopentanoate => NADH + 2-Oxoglutarate + 2 H+ in the cytosol. RXN-8775 (EC 1.2.1.26), no gene assigned.

mixed acid fermentation
- Phosphate + Oxaloacetate => Phosphoenolpyruvate + H2CO3 in the cytosol. phosphate:oxaloacetate carboxy-lyase (phosphorylating) (EC 4.1.1.31), no gene assigned.